Pentose phosphate pathway in Mycobacterium abscessus 5S 0304
Subsystem of AGORA2 Mycobacterium abscessus 5S 0304, a genome-scale metabolic model of Mycobacterium abscessus 5S 0304, version 2.01. It holds 17 reactions and 17 genes.
Reactions are grouped by the subsystem they have in other AGORA2 strains.

1. Deoxyribokinase, EC 2.7.1.15
   ATP + 2-deoxy-D-ribose → 2-deoxy-D-ribose 5-phosphate(2-) + ADP + H+  (cytoplasm)
   Genes: HJ82_RS22530

2. 2-Deoxy-D-ribose-5-phosphate acetaldehyde-lyase, EC 4.1.2.4
   2-deoxy-D-ribose 5-phosphate(2-) ⇌ Acetaldehyde + Glyceraldehyde 3-phosphate  (cytoplasm)
   Genes: HJ82_RS08805

3. Transaldolase, EC 2.2.1.2
   Glyceraldehyde 3-phosphate + Sedoheptulose 7-phosphate ⇌ D-Erythrose 4-phosphate + D-Fructose 6-phosphate  (cytoplasm)
   Genes: 1001728.3.1638_41.peg

4. Sedoheptulose 1,7-bisphosphate D-glyceraldehyde-3-phosphate-lyase, EC 4.1.2.13
   Sedoheptulose 1,7-bisphosphate ⇌ Dihydroxyacetone phosphate + D-Erythrose 4-phosphate  (cytoplasm)
   Genes: HJ82_RS07880

5. Transketolase, EC 2.2.1.1
   D-Erythrose 4-phosphate + D-xylulose 5-phosphate(2-) ⇌ D-Fructose 6-phosphate + Glyceraldehyde 3-phosphate  (cytoplasm)
   Genes: 1001728.3.1637_42.peg

6. Transketolase, EC 2.2.1.1
   alpha-D-Ribose 5-phosphate + D-xylulose 5-phosphate(2-) ⇌ Glyceraldehyde 3-phosphate + Sedoheptulose 7-phosphate  (cytoplasm)
   Genes: 1001728.3.1637_42.peg

7. ATPSedoheptulose 7-phosphate 1-phosphotransferase, EC 2.7.1.11
   ATP + Sedoheptulose 7-phosphate → ADP + H+ + Sedoheptulose 1,7-bisphosphate  (cytoplasm)
   Genes: HJ82_RS13130

8. beta-D-Glucose-6-phosphateNADP+ 1-oxoreductase, EC 1.1.1.49
   beta-D-glucose 6-phosphate + NADP+ ⇌ 6-phospho-D-glucono-1,5-lactone + H+ + NADPH  (cytoplasm)
   Genes: 1001728.3.1639_46.peg

9. 6-Phosphogluconolactonase, EC 3.1.1.31
   6-phospho-D-glucono-1,5-lactone + H2O → 6-Phospho-D-gluconate + H+  (cytoplasm)
   Genes: 1001728.3.1641_31.peg

10. Phosphogluconate Dehydrogenase, EC 1.1.1.351, 1.1.1.44
   6-Phospho-D-gluconate + NADP+ → CO2 + NADPH + D-ribulose 5-phosphate(2-)  (cytoplasm)
   Genes: 1001728.3.1214_18.peg or 1001728.3.4197_18.peg

11. Ribulose 5-Phosphate 3-Epimerase, EC 5.1.3.1
   D-ribulose 5-phosphate(2-) ⇌ D-xylulose 5-phosphate(2-)  (cytoplasm)
   Genes: HJ82_RS17225

12. D-Xylulose 5-phosphate D-glyceraldehyde-3-phosphate-lyase, EC 4.1.2.22
   phosphate + D-xylulose 5-phosphate(2-) → Acetyl phosphate + Glyceraldehyde 3-phosphate + H2O  (cytoplasm)
   Genes: HJ82_RS18580 or HJ82_RS18855

13. Ribose-5-Phosphate Isomerase, EC 5.3.1.6
   alpha-D-Ribose 5-phosphate ⇌ D-ribulose 5-phosphate(2-)  (cytoplasm)
   Genes: 1001728.3.555_40.peg

14. glucose 6-phosphate dehydrogenase
   D-Glucose 6-phosphate + NADP+ → 6-phospho-D-glucono-1,5-lactone + H+ + NADPH  (cytoplasm)
   Genes: 1001728.3.1639_46.peg

15. gluconokinase, EC 2.7.1.12
   ATP + D-gluconate → 6-Phospho-D-gluconate + ADP + H+  (cytoplasm)
   Genes: HJ82_RS11310

16. Ribokinase, EC 2.7.1.15
   ATP + D-ribose → ADP + H+ + alpha-D-Ribose 5-phosphate  (cytoplasm)
   Genes: HJ82_RS22530

17. Phosphoribosylpyrophosphate Synthetase, EC 2.7.6.1
   ATP + alpha-D-Ribose 5-phosphate ⇌ AMP + H+ + 5-Phospho-alpha-D-ribose 1-diphosphate  (cytoplasm)
   Genes: HJ82_RS16335 or HJ82_RS24945

Genes: HJ82_RS22530, HJ82_RS08805, HJ82_RS07880, 1001728.3.1639_46.peg, 1001728.3.1214_18.peg, 1001728.3.4197_18.peg, HJ82_RS11310, HJ82_RS13130, 1001728.3.1641_31.peg, HJ82_RS16335, HJ82_RS24945, HJ82_RS17225, 1001728.3.555_40.peg, 1001728.3.1638_41.peg, 1001728.3.1637_42.peg, HJ82_RS18580, HJ82_RS18855